Model Exported from COBRA Toolbox (Bhagyasri20/Bhagya-sri_projects): Phenylalanine metabolism
Organism: Homo sapiens
24 reactions and 31 genes.

1. Phenylalanine Transaminase, Mitochondrial (PHETA1m), EC 2.6.1.58
   2-Oxoglutarate + L-Phenylalanine <=> L-Glutamate + Keto-Phenylpyruvate  (mitochondrion)
   Genes: TAT or GOT2

2. L-Phenylalanine Carboxy-Lyase (PHYCBOXL), EC 4.1.1.28
   H+ + L-Phenylalanine => CO2 + 2-Phenylethanaminium  (cytoplasm)
   Genes: DDC

3. Phenethylamine Oxidase (PEAMNO), EC 1.4.3.6
   H2O + Oxygen + 2-Phenylethanaminium => Hydrogen Peroxide + Ammonium + Phenylacetaldehyde  (cytoplasm)
   Genes: MAOB or MAOA or AOC1 or MAOB or AOC2
   Evidence: PMID 10389141, 15035803, 8920635, 9653080
   Note: JLR- Kegg reaction R02613

4. Phenylacetaldehyde:NAD+ Oxidoreductase Phenylalanine Metabolism Styrene Degradation (r0545), EC 1.2.1.5
   H2O + NAD+ + Phenylacetaldehyde => 2 H+ + NADH + Phenylacetate  (cytoplasm)
   Genes: ALDH3B1 or ALDH3A1 or ALDH3B2 or ALDH1A3
   Evidence: PMID 15230339

5. Aldehyde:NADP+ Oxidoreductase Phenylalanine Metabolism (r0547), EC 1.2.1.5
   H2O + NADP+ + Phenylacetaldehyde <=> 2 H+ + NADPH + Phenylacetate  (cytoplasm)
   Genes: ALDH3B1 or ALDH3A1 or ALDH3B2 or ALDH1A3
   Evidence: PMID 17379813, 18621017

6. Formation of Phenyl-Lactate (PHLAC), EC 1.1.1.28
   NAD+ + Phenyllactate <=> H+ + NADH + Keto-Phenylpyruvate  (cytoplasm)
   Note: L-3-Phenyllactic acid (or PLA) is a chiral aromatic compound involved in phenylalanine metabolism. It is likely produced from phenylpyruvate via the action of lactate dehydrogenase. The D-form of this organic acid is typically derived from bacterial sources while the L-form is almost certainly endogenous. Levels of phenyllactate are normally very low in blood or urine. High levels of PLA in the urine or blood are often indicative of phenylketonuria (PKU) and hyperphenylalaninemia (HPA).

7. Phenylpyruvate:Oxygen Oxidoreductase (Hydroxylating, Decarboxylating) (PPOR), EC 1.13.11.27
   Oxygen + Keto-Phenylpyruvate => CO2 + 2-Hydroxyphenylacetate  (cytoplasm)
   Genes: HPD

8. Phenylalanine Transaminase (PHETA1), EC 2.6.1.58
   2-Oxoglutarate + L-Phenylalanine <=> L-Glutamate + Keto-Phenylpyruvate  (cytoplasm)
   Genes: GOT1

9. Phenylacetate Coenzyme A Ligase, Mitochondrial (PACCOALm)
   CoA + ATP + Phenylacetate => AMP + Diphosphate + Phenylacetyl Coenzyme A  (mitochondrion)
   Note: No evidence found for such reaction, added for resolving deadend. Taken from the cytosolic version of the phenylacetate-CoA ligase reaction.

10. Glycine-N-Acetyltransferase (GLYNATm)
   Glycine + Phenylacetyl Coenzyme A <=> H+ + CoA + Phenylacetylglycine  (mitochondrion)
   Genes: GLYAT
   Evidence: PMID 18854818, 21591676

11. L-Tyrosine, Tetrahydrobiopterin:Oxygen Oxidoreductase (3-Hydroxylating) (HMR_6728), EC 1.14.16.2
   Oxygen + 5,6,7,8-Tetrahydrobiopterin + L-Tyrosine => H2O + L-Dopa + 6,7-Dihydrobiopterin  (cytoplasm)
   Genes: TH

12. L-Metanephrine:Oxygen Oxidoreductase (Deaminating) (Flavin-Containing) (HMR_6747), EC 1.4.3.4
   H2O + Oxygen + Metanephrine => Hydrogen Peroxide + 3-Methoxy-4-Hydroxyphenylglycolaldehyde + Methylammonium  (cytoplasm)
   Genes: MAOB or MAOA

13. Catechol O-Methyltransferase (HMR_6755), EC 2.1.1.6
   S-Adenosyl-L-Methionine + 3,4-Dihydroxymandelate <=> H+ + S-Adenosyl-L-Homocysteine + 3-Methoxy-4-Hydroxymandelate  (cytoplasm)
   Genes: COMT or LRTOMT

14. L-Tyrosine:Oxygen Oxidoreductase (Deaminating) (HMR_6770), EC 1.4.3.2
   H2O + Oxygen + L-Tyrosine => Hydrogen Peroxide + Ammonium + 3-(4-Hydroxyphenyl)Pyruvate  (cytoplasm)
   Genes: IL4I1
   Evidence: PMID 15865, 3207426, 4396841, 7719646, 7999802

15. Aldehyde Dehydrogenase [NAD (P)+] (HMR_6790), EC 1.2.1.5
   H2O + NAD+ + (4-Hydroxyphenyl)Acetaldehyde => 2 H+ + NADH + 4-Hydroxyphenylacetate  (cytoplasm)
   Genes: ALDH3B1 or ALDH3A1 or ALDH3B2 or ALDH1A3

16. Thyroxine 5'-Deiodinase (HMR_6826), EC 1.97.1.10, 1.97.1.11
   NADP+ + Iodide + 3,3-Diiodo-L-Thyronine <=> NADPH + 3,3,5-Triiodo-L-Thyronine  (cytoplasm)
   Genes: DIO3 or DIO2 or DIO1

17. L-Thyroxine Iodohydrolase (Reducing) (HMR_6854), EC 1.97.1.10
   NADP+ + Iodide + 3,3,5-Triiodo-L-Thyronine <=> NADPH + L-Thyroxine  (cytoplasm)
   Genes: DIO2 or DIO1

18. Thyroxine 5'-Deiodinase (HMR_6834), EC 1.97.1.10
   NADP+ + Iodide + 3,3-Diiodo-L-Thyronine <=> NADPH + 3,3',5'-Triiodothyronine  (cytoplasm)
   Genes: DIO2 or DIO1

19. HMR 6838 (HMR_6838), EC 2.8.2.-
   3'-Phosphoadenylyl Sulfate + 3,3',5'-Triiodothyronine => H+ + Adenosine 3,5-Bismonophosphate + Triiodothyronine Sulfate  (cytoplasm)
   Genes: SULT1B1 or SULT1C2 or SULT1A3
   Evidence: PMID 10199779, 9463486, 8767510, 11397879, 12039030

20. Steryl-Sulfatase (HMR_6839), EC 3.1.6.2
   H2O + Triiodothyronine Sulfate => H+ + Sulfate + 3,3',5'-Triiodothyronine  (cytoplasm)
   Genes: STS
   Evidence: PMID 3988241, 8767510, 2765556, 7263841, 11861502

21. HMR 6844 (HMR_6844), EC 2.8.2.-
   3'-Phosphoadenylyl Sulfate + 3,5-Diiodo-L-Thyronine => H+ + Adenosine 3,5-Bismonophosphate + 3,5-Diiodo-L-Thyronine 4-O-Sulfate  (cytoplasm)
   Genes: SULT1B1 or SULT1C2 or SULT1A3
   Evidence: PMID 10199779, 9463486, 8767510, 11397879, 12039030

22. HMR 6850 (HMR_6850), EC 2.8.2.-
   3'-Phosphoadenylyl Sulfate + 3-Monoiodo-L-Thyronine => H+ + Adenosine 3,5-Bismonophosphate + 3-Monoiodo-L-Thyronine 4-O-Sulfate  (cytoplasm)
   Genes: SULT1B1 or SULT1C2 or SULT1A3
   Evidence: PMID 10199779, 9463486, 8767510, 11397879, 12039030

23. L-Phenylalanine:Oxygen Oxidoreductase (Decarboxylating) (HMR_7628), EC 1.11.1.7
   Oxygen + L-Phenylalanine => H2O + CO2 + 2-Phenylacetamide  (cytoplasm)
   Genes: PRDX6 or EPX or PXDN or PXDNL or LPO

24. 2-Phenylacetamide Amidohydrolase (HMR_7756), EC 3.5.1.4
   H2O + 2-Phenylacetamide => Ammonium + Phenylacetate  (cytoplasm)
   Genes: FAAH2

Genes: MAOB, MAOA, AOC1, AOC2, TAT, GOT2, DDC, HPD, ALDH3B1, ALDH3A1, ALDH3B2, ALDH1A3, GLYAT, GOT1, TH, COMT, LRTOMT, IL4I1, DIO3, DIO2, DIO1, SULT1B1, SULT1C2, SULT1A3, STS, PRDX6, EPX, PXDN, PXDNL, LPO, FAAH2